Glycerophospholipid metabolism in Alistipes putredinis (metagenomic species pangenome msp_0090)
Subsystem of Gut microbiome atlas model msp_0090, a genome-scale metabolic model of Alistipes putredinis (metagenomic species pangenome msp_0090). It holds 11 reactions.
The model file names no subsystems; reactions are grouped by the subsystem or pathway that their identifiers have in BiGG, VMH, KEGG or MetaCyc, so a group may be only a fragment of its pathway.

- NADH + H+ + Glycerone-phosphate -> NAD + Glycerol-3-phosphate in the cytosol. sn-Glycerol-3-phosphate:NAD+ 2-oxidoreductase (EC 1.1.1.8, 1.1.1.94, 1.1.1.261), no gene assigned.
- Glycerol-3-phosphate + CDP-diacylglycerol -> CMP + Phosphatidylglycerophosphate in the cytosol. CDPdiacylglycerol:sn-glycerol-3-phosphate 3-phosphatidyltransferase (EC 2.7.8.5), no gene assigned.
- NADPH + H+ + Glycerone-phosphate -> NADP + Glycerol-3-phosphate in the cytosol. sn-Glycerol-3-phosphate:NADP+ 2-oxidoreductase (EC 1.1.1.261, 1.1.1.94), no gene assigned.
- H2O + Glycerophosphocholine -> Glycerol-3-phosphate + Choline in the cytosol. sn-Glycero-3-phosphocholine glycerophosphohydrolase (EC 3.1.4.2, 3.1.4.46), no gene assigned.
- H2O + Glycerophosphoethanolamine -> Glycerol-3-phosphate + Aminoethanol in the cytosol. sn-Glycero-3-phosphoethanolamine glycerophosphohydrolase (EC 3.1.4.2, 3.1.4.46), no gene assigned.
- Aminoethanol -> NH3 + Acetaldehyde in the cytosol. Ethanolamine ammonia-lyase (EC 4.3.1.7), no gene assigned.
- CTP + 1,2-diacyl-sn-glycerol 3-phosphate <-> PPi + CDP-diacylglycerol in the cytosol. CTP:phosphatidate cytidyltransferase (EC 2.7.7.41), no gene assigned.
- CDP-diacylglycerol + Phosphatidylglycerol -> CMP + Cardiolipin in the cytosol. rxn06081 (EC 2.7.8.-), no gene assigned.
- 2 Phosphatidylglycerol <-> Glycerol + Cardiolipin in the cytosol. cardiolipin synthase (EC 2.7.8.-), no gene assigned.
- H+ + ps_BS -> CO2 + Phosphatidylethanolamine in the cytosol. Phsophatidyl-L-serine carboxy-lyase (EC 4.1.1.65), no gene assigned.
- NADPH + H+ + Acylglycerone phosphate -> NADP + 1-Acyl-sn-glycerol 3-phosphate in the cytosol. rxn06233 (EC 1.1.1.101), no gene assigned.